DP (cumbof/muODE): starch biosynthesis
Organism: an organism or community that the file does not name
9 reactions and 3 genes.

- Glucose-1-phosphate <-> D-glucose-6-phosphate in the cytosol. alpha-D-Glucose 1-phosphate 1,6-phosphomutase (EC 5.4.2.2), encoded by DS996355_1_359 or DS996361_1_124.
- D-glucose-6-phosphate <-> D-fructose-6-phosphate in the cytosol. D-glucose-6-phosphate aldose-ketose-isomerase (EC 5.3.1.9), encoded by DS996361_1_34.
- beta-D-Glucose 6-phosphate <-> D-fructose-6-phosphate in the cytosol. beta-D-Glucose 6-phosphate ketol-isomerase (EC 5.3.1.9), encoded by DS996361_1_34.
- D-glucose-6-phosphate <-> beta-D-Glucose 6-phosphate in the cytosol. alpha-D-Glucose 6-phosphate ketol-isomerase (EC 5.3.1.9), encoded by DS996361_1_34.
- Glucose-1-phosphate <-> beta-D-Glucose 6-phosphate in the cytosol. alpha-D-glucose 1,6-phosphomutase (EC 5.4.2.2), encoded by DS996355_1_359 or DS996361_1_124.
- Ribose 1-phosphate <-> ribose-5-phosphate in the cytosol. D-Ribose 1,5-phosphomutase (EC 5.4.2.2), encoded by DS996355_1_359 or DS996361_1_124.
- alpha-D-Hexose 1-phosphate <-> alpha-D-Hexose 6-phosphate in the cytosol. alpha-D-Hexose 1-phosphate 1,6-phosphomutase (EC 5.4.2.2), encoded by DS996355_1_359 or DS996361_1_124.
- Ribose 1-phosphate <-> alpha-D-Ribose 5-phosphate in the cytosol. D-Ribose 1,5-phosphomutase (EC 5.4.2.2), encoded by DS996355_1_359 or DS996361_1_124.
- 6-O-phosphonato-alpha-D-glucopyranose <-> 6-O-phosphonato-beta-D-fructofuranose in the cytosol. alpha-D-Glucose 6-phosphate ketol-isomerase (EC 5.3.1.9), encoded by DS996361_1_34.

Genes: DS996361_1_34, DS996355_1_359, DS996361_1_124